batch_ecHMR2 (SysBioChalmers/EnzymeConstrained_humanModels): Arachidonic acid metabolism
Organism: Homo sapiens
121 reactions and 105 genes.

- arachidonate + H+ + NADPH + O2 -> 7-HETE + H2O + NADP+ in the cytosol. HMR_0931, encoded by CYP3A4 or CYP3A43 or CYP2D6 or CYP3A5 or CYP2C18 or CYP2E1 or CYP2J2 or CYP19A1 or CYP1B1 or CYP2C9 or CYP2C8 or CYP1A1 or CYP1A2 or CYP4B1 or CYP2U1 or CYP3A4 or CYP3A7 or CYP2C19 or CYP2S1 or CYP4F11 or CYP4Z1 or CYP4F12 or CYP4X1 or CYP4F8 or CYP2B6 or CYP2F1 or CYP2A13 or CYP2A7 or CYP2A6.
- arachidonate + H+ + NADPH + O2 -> 8-HETE + H2O + NADP+ in the cytosol. HMR_0932, encoded by CYP3A4 or CYP3A43 or CYP2D6 or CYP3A5 or CYP2C18 or CYP2E1 or CYP2J2 or CYP19A1 or CYP1B1 or CYP2C9 or CYP2C8 or CYP1A1 or CYP1A2 or CYP4B1 or CYP2U1 or CYP3A4 or CYP3A7 or CYP2C19 or CYP2S1 or CYP4F11 or CYP4Z1 or CYP4F12 or CYP4X1 or CYP4F8 or CYP2B6 or CYP2F1 or CYP2A13 or CYP2A7 or CYP2A6.
- arachidonate + H+ + NADPH + O2 -> 9-HETE + H2O + NADP+ in the cytosol. HMR_0933, encoded by CYP3A4 or CYP3A43 or CYP2D6 or CYP3A5 or CYP2C18 or CYP2E1 or CYP2J2 or CYP19A1 or CYP1B1 or CYP2C9 or CYP2C8 or CYP1A1 or CYP1A2 or CYP4B1 or CYP2U1 or CYP3A4 or CYP3A7 or CYP2C19 or CYP2S1 or CYP4F11 or CYP4Z1 or CYP4F12 or CYP4X1 or CYP4F8 or CYP2B6 or CYP2F1 or CYP2A13 or CYP2A7 or CYP2A6.
- arachidonate + H+ + NADPH + O2 -> 10-HETE + H2O + NADP+ in the cytosol. HMR_0934, encoded by CYP3A4 or CYP3A43 or CYP2D6 or CYP3A5 or CYP2C18 or CYP2E1 or CYP2J2 or CYP19A1 or CYP1B1 or CYP2C9 or CYP2C8 or CYP1A1 or CYP1A2 or CYP4B1 or CYP2U1 or CYP3A4 or CYP3A7 or CYP2C19 or CYP2S1 or CYP4F11 or CYP4Z1 or CYP4F12 or CYP4X1 or CYP4F8 or CYP2B6 or CYP2F1 or CYP2A13 or CYP2A7 or CYP2A6.
- arachidonate + H+ + NADPH + O2 -> 11-HETE + H2O + NADP+ in the cytosol. HMR_0935, encoded by CYP3A4 or CYP3A43 or CYP2D6 or CYP3A5 or CYP2C18 or CYP2E1 or CYP2J2 or CYP19A1 or CYP1B1 or CYP2C9 or CYP2C8 or CYP1A1 or CYP1A2 or CYP4B1 or CYP2U1 or CYP3A4 or CYP3A7 or CYP2C19 or CYP2S1 or CYP4F11 or CYP4Z1 or CYP4F12 or CYP4X1 or CYP4F8 or CYP2B6 or CYP2F1 or CYP2A13 or CYP2A7 or CYP2A6.
- arachidonate + H+ + NADPH + O2 -> 13-HETE + H2O + NADP+ in the cytosol. HMR_0936, encoded by CYP3A4 or CYP3A43 or CYP2D6 or CYP3A5 or CYP2C18 or CYP2E1 or CYP2J2 or CYP19A1 or CYP1B1 or CYP2C9 or CYP2C8 or CYP1A1 or CYP1A2 or CYP4B1 or CYP2U1 or CYP3A4 or CYP3A7 or CYP2C19 or CYP2S1 or CYP4F11 or CYP4Z1 or CYP4F12 or CYP4X1 or CYP4F8 or CYP2B6 or CYP2F1 or CYP2A13 or CYP2A7 or CYP2A6.
- arachidonate + H+ + NADPH + O2 -> 16(R)-HETE + H2O + NADP+ in the cytosol. HMR_0937, encoded by CYP3A4 or CYP3A43 or CYP2D6 or CYP3A5 or CYP2C18 or CYP2E1 or CYP2J2 or CYP19A1 or CYP1B1 or CYP2C9 or CYP2C8 or CYP1A1 or CYP1A2 or CYP4B1 or CYP2U1 or CYP3A4 or CYP3A7 or CYP2C19 or CYP2S1 or CYP4F11 or CYP4Z1 or CYP4F12 or CYP4X1 or CYP4F8 or CYP2B6 or CYP2F1 or CYP2A13 or CYP2A7 or CYP2A6.
- arachidonate + H+ + NADPH + O2 -> 17-HETE + H2O + NADP+ in the cytosol. HMR_0938, encoded by CYP3A4 or CYP3A43 or CYP2D6 or CYP3A5 or CYP2C18 or CYP2E1 or CYP2J2 or CYP19A1 or CYP1B1 or CYP2C9 or CYP2C8 or CYP1A1 or CYP1A2 or CYP4B1 or CYP2U1 or CYP3A4 or CYP3A7 or CYP2C19 or CYP2S1 or CYP4F11 or CYP4Z1 or CYP4F12 or CYP4X1 or CYP4F8 or CYP2B6 or CYP2F1 or CYP2A13 or CYP2A7 or CYP2A6.
- arachidonate + H+ + NADPH + O2 -> 18-HETE + H2O + NADP+ in the cytosol. HMR_0939, encoded by CYP3A4 or CYP3A43 or CYP2D6 or CYP3A5 or CYP2C18 or CYP2E1 or CYP2J2 or CYP19A1 or CYP1B1 or CYP2C9 or CYP2C8 or CYP1A1 or CYP1A2 or CYP4B1 or CYP2U1 or CYP3A4 or CYP3A7 or CYP2C19 or CYP2S1 or CYP4F11 or CYP4Z1 or CYP4F12 or CYP4X1 or CYP4F8 or CYP2B6 or CYP2F1 or CYP2A13 or CYP2A7 or CYP2A6.
- arachidonate + H+ + NADPH + O2 -> 19(S)-HETE + H2O + NADP+ in the cytosol. HMR_0940, encoded by CYP3A4 or CYP3A43 or CYP2D6 or CYP3A5 or CYP2C18 or CYP2E1 or CYP2J2 or CYP19A1 or CYP1B1 or CYP2C9 or CYP2C8 or CYP1A1 or CYP1A2 or CYP4B1 or CYP2U1 or CYP3A4 or CYP3A7 or CYP2C19 or CYP2S1 or CYP4F11 or CYP4Z1 or CYP4F12 or CYP4X1 or CYP4F8 or CYP2B6 or CYP2F1 or CYP2A13 or CYP2A7 or CYP2A6.
- arachidonate + H+ + NADPH + O2 -> 20-hydroxy-arachidonate + H2O + NADP+ in the cytosol. HMR_0941, encoded by CYP4A22 or CYP4A11.
- arachidonate + H+ + NADPH + O2 -> 5,6-EET + H2O + NADP+ in the cytosol. Unspecific Monooxygenase, encoded by CYP3A4 or CYP3A43 or CYP2D6 or CYP3A5 or CYP2C18 or CYP2E1 or CYP2J2 or CYP19A1 or CYP1B1 or CYP2C9 or CYP2C8 or CYP1A1 or CYP1A2 or CYP4B1 or CYP2U1 or CYP3A4 or CYP3A7 or CYP2C19 or CYP2S1 or CYP4F11 or CYP4Z1 or CYP4F12 or CYP4X1 or CYP4F8 or CYP2B6 or CYP2F1 or CYP2A13 or CYP2A7 or CYP2A6.
- 5,6-EET + H2O -> 5,6-DHET in the cytosol. HMR_0945, encoded by EPHX2 or EPHX1.
- arachidonate + FADH2 + O2 -> 5,6-EET + FAD + H2O in the cytosol. HMR_0943, encoded by CYP3A4 or CYP3A43 or CYP2D6 or CYP3A5 or CYP2C18 or CYP2E1 or CYP2J2 or CYP19A1 or CYP1B1 or CYP2C9 or CYP2C8 or CYP1A1 or CYP1A2 or CYP4B1 or CYP2U1 or CYP3A4 or CYP3A7 or CYP2C19 or CYP2S1 or CYP4F11 or CYP4Z1 or CYP4F12 or CYP4X1 or CYP4F8 or CYP2B6 or CYP2F1 or CYP2A13 or CYP2A7 or CYP2A6.
- arachidonate + FADH2 + O2 -> 5,6-EET + FAD + H2O in the endoplasmic reticulum. HMR_0944, encoded by CYP3A4 or CYP3A43 or CYP2D6 or CYP3A5 or CYP2C18 or CYP2E1 or CYP2J2 or CYP19A1 or CYP1B1 or CYP2C9 or CYP2C8 or CYP1A1 or CYP1A2 or CYP4B1 or CYP2U1 or CYP3A4 or CYP3A7 or CYP2C19 or CYP2S1 or CYP4F11 or CYP4Z1 or CYP4F12 or CYP4X1 or CYP4F8 or CYP2B6 or CYP2F1 or CYP2A13 or CYP2A7 or CYP2A6.
- arachidonate + H+ + NADPH + O2 -> 8,9-EET + H2O + NADP+ in the cytosol. Unspecific Monooxygenase, encoded by CYP3A4 or CYP3A43 or CYP2D6 or CYP3A5 or CYP2C18 or CYP2E1 or CYP2J2 or CYP19A1 or CYP1B1 or CYP2C9 or CYP2C8 or CYP1A1 or CYP1A2 or CYP4B1 or CYP2U1 or CYP3A4 or CYP3A7 or CYP2C19 or CYP2S1 or CYP4F11 or CYP4Z1 or CYP4F12 or CYP4X1 or CYP4F8 or CYP2B6 or CYP2F1 or CYP2A13 or CYP2A7 or CYP2A6.
- 8,9-EET + H2O -> 8,9-DHET in the cytosol. HMR_0949, encoded by EPHX2 or EPHX1.
- arachidonate + FADH2 + O2 -> 8,9-EET + FAD + H2O in the cytosol. HMR_0947, encoded by CYP3A4 or CYP3A43 or CYP2D6 or CYP3A5 or CYP2C18 or CYP2E1 or CYP2J2 or CYP19A1 or CYP1B1 or CYP2C9 or CYP2C8 or CYP1A1 or CYP1A2 or CYP4B1 or CYP2U1 or CYP3A4 or CYP3A7 or CYP2C19 or CYP2S1 or CYP4F11 or CYP4Z1 or CYP4F12 or CYP4X1 or CYP4F8 or CYP2B6 or CYP2F1 or CYP2A13 or CYP2A7 or CYP2A6.
- arachidonate + FADH2 + O2 -> 8,9-EET + FAD + H2O in the endoplasmic reticulum. HMR_0948, encoded by CYP3A4 or CYP3A43 or CYP2D6 or CYP3A5 or CYP2C18 or CYP2E1 or CYP2J2 or CYP19A1 or CYP1B1 or CYP2C9 or CYP2C8 or CYP1A1 or CYP1A2 or CYP4B1 or CYP2U1 or CYP3A4 or CYP3A7 or CYP2C19 or CYP2S1 or CYP4F11 or CYP4Z1 or CYP4F12 or CYP4X1 or CYP4F8 or CYP2B6 or CYP2F1 or CYP2A13 or CYP2A7 or CYP2A6.
- arachidonate + H+ + NADPH + O2 -> 11,12-EET + H2O + NADP+ in the cytosol. HMR 0950, encoded by CYP3A4 or CYP3A43 or CYP2D6 or CYP3A5 or CYP2C18 or CYP2E1 or CYP2J2 or CYP19A1 or CYP1B1 or CYP2C9 or CYP2C8 or CYP1A1 or CYP1A2 or CYP4B1 or CYP2U1 or CYP3A4 or CYP3A7 or CYP2C19 or CYP2S1 or CYP4F11 or CYP4Z1 or CYP4F12 or CYP4X1 or CYP4F8 or CYP2B6 or CYP2F1 or CYP2A13 or CYP2A7 or CYP2A6.
- 11,12-EET + H2O -> 11,12-DHET in the cytosol. HMR_0953, encoded by EPHX2 or EPHX1.
- 11,12-EET + ATP + CoA + H+ + 2 H2O + NAD+ + O2 -> 9,10-epoxy-(6Z,12Z)-octadecadienoic acid + acetyl-CoA + AMP + H2O2 + NADH + PPi in the cytosol. HMR_1065, encoded by ACAA1 or HSD17B10 or HADHA or ACOX3 or ACOT7 or ACOT8 or ACOT2 or ECHS1 or SLC27A1 or HSD17B4 or BAAT or HADHB or HADH or SLC27A2 or SLC27A3 or AASDH or ACOX1 or ACSF2 or SLC27A4 or ACAA2 or ACSF3 or ACOT4 or ACOT1 or AMACR or AC098591.1.
- 9,10-epoxy-(6Z,12Z)-octadecadienoic acid + ATP + CoA + 2 H2O + NAD+ + O2 -> 7,8-epoxy-(4Z,10Z)-hexadecadienoic acid + acetyl-CoA + AMP + H+ + H2O2 + NADH + PPi in the cytosol. HMR_1066, encoded by ACAA1 or HSD17B10 or HADHA or ACOX3 or ACOT7 or ACOT8 or ACOT2 or ECHS1 or SLC27A1 or HSD17B4 or BAAT or HADHB or HADH or SLC27A2 or SLC27A3 or AASDH or ACOX1 or ACSF2 or SLC27A4 or ACAA2 or ACSF3 or ACOT4 or ACOT1 or AMACR or AC098591.1.
- 7,8-epoxy-(4Z,10Z)-hexadecadienoic acid + ATP + CoA + H+ + 2 H2O + NAD+ + O2 -> 5,6-epoxy-(8Z)-tetradecenoic acid + acetyl-CoA + AMP + H2O2 + NADH + PPi in the cytosol. HMR_1067, encoded by ACAA1 or HSD17B10 or HADHA or ACOX3 or ACOT7 or ACOT8 or ACOT2 or ECHS1 or SLC27A1 or HSD17B4 or BAAT or HADHB or HADH or SLC27A2 or SLC27A3 or AASDH or ACOX1 or ACSF2 or SLC27A4 or ACAA2 or ACSF3 or ACOT4 or ACOT1 or AMACR or AC098591.1.
- arachidonate + FADH2 + O2 -> 11,12-EET + FAD + H2O in the cytosol. HMR_0951, encoded by CYP3A4 or CYP3A43 or CYP2D6 or CYP3A5 or CYP2C18 or CYP2E1 or CYP2J2 or CYP19A1 or CYP1B1 or CYP2C9 or CYP2C8 or CYP1A1 or CYP1A2 or CYP4B1 or CYP2U1 or CYP3A4 or CYP3A7 or CYP2C19 or CYP2S1 or CYP4F11 or CYP4Z1 or CYP4F12 or CYP4X1 or CYP4F8 or CYP2B6 or CYP2F1 or CYP2A13 or CYP2A7 or CYP2A6.
- arachidonate + H+ + NADPH + O2 -> 14,15-EET + H2O + NADP+ in the cytosol. HMR 0954, encoded by CYP3A4 or CYP3A43 or CYP2D6 or CYP3A5 or CYP2C18 or CYP2E1 or CYP2J2 or CYP19A1 or CYP1B1 or CYP2C9 or CYP2C8 or CYP1A1 or CYP1A2 or CYP4B1 or CYP2U1 or CYP3A4 or CYP3A7 or CYP2C19 or CYP2S1 or CYP4F11 or CYP4Z1 or CYP4F12 or CYP4X1 or CYP4F8 or CYP2B6 or CYP2F1 or CYP2A13 or CYP2A7 or CYP2A6.
- 14,15-EET + H2O -> 14,15-DHET in the cytosol. HMR_0957, encoded by EPHX2 or EPHX1.
- 14,15-EET + ATP + CoA + H+ + 2 H2O + NAD+ + O2 -> 12,13-epoxy-(6Z,9Z)-octadecadienoic acid + acetyl-CoA + AMP + H2O2 + NADH + PPi in the cytosol. HMR_1068, encoded by ACAA1 or HSD17B10 or HADHA or ACOX3 or ACOT7 or ACOT8 or ACOT2 or ECHS1 or SLC27A1 or HSD17B4 or BAAT or HADHB or HADH or SLC27A2 or SLC27A3 or AASDH or ACOX1 or ACSF2 or SLC27A4 or ACAA2 or ACSF3 or ACOT4 or ACOT1 or AMACR or AC098591.1.
- 12,13-epoxy-(6Z,9Z)-octadecadienoic acid + ATP + CoA + 2 H2O + NAD+ + O2 -> 10,11-epoxy-(4Z,7Z)-hexadecadienoic acid + acetyl-CoA + AMP + H+ + H2O2 + NADH + PPi in the cytosol. HMR_1069, encoded by ACAA1 or HSD17B10 or HADHA or ACOX3 or ACOT7 or ACOT8 or ACOT2 or ECHS1 or SLC27A1 or HSD17B4 or BAAT or HADHB or HADH or SLC27A2 or SLC27A3 or AASDH or ACOX1 or ACSF2 or SLC27A4 or ACAA2 or ACSF3 or ACOT4 or ACOT1 or AMACR or AC098591.1.
- 10,11-epoxy-(4Z,7Z)-hexadecadienoic acid + ATP + CoA + H+ + 2 H2O + NAD+ + O2 -> 8,9-epoxy-(5Z)-tetradecenoic acid + acetyl-CoA + AMP + H2O2 + NADH + PPi in the cytosol. HMR_1070, encoded by ACAA1 or HSD17B10 or HADHA or ACOX3 or ACOT7 or ACOT8 or ACOT2 or ECHS1 or SLC27A1 or HSD17B4 or BAAT or HADHB or HADH or SLC27A2 or SLC27A3 or AASDH or ACOX1 or ACSF2 or SLC27A4 or ACAA2 or ACSF3 or ACOT4 or ACOT1 or AMACR or AC098591.1.
- arachidonate + FADH2 + O2 -> 14,15-EET + FAD + H2O in the cytosol. HMR_0955, encoded by CYP3A4 or CYP3A43 or CYP2D6 or CYP3A5 or CYP2C18 or CYP2E1 or CYP2J2 or CYP19A1 or CYP1B1 or CYP2C9 or CYP2C8 or CYP1A1 or CYP1A2 or CYP4B1 or CYP2U1 or CYP3A4 or CYP3A7 or CYP2C19 or CYP2S1 or CYP4F11 or CYP4Z1 or CYP4F12 or CYP4X1 or CYP4F8 or CYP2B6 or CYP2F1 or CYP2A13 or CYP2A7 or CYP2A6.
- arachidonate + FADH2 + O2 -> 14,15-EET + FAD + H2O in the endoplasmic reticulum. HMR_0956, encoded by CYP3A4 or CYP3A43 or CYP2D6 or CYP3A5 or CYP2C18 or CYP2E1 or CYP2J2 or CYP19A1 or CYP1B1 or CYP2C9 or CYP2C8 or CYP1A1 or CYP1A2 or CYP4B1 or CYP2U1 or CYP3A4 or CYP3A7 or CYP2C19 or CYP2S1 or CYP4F11 or CYP4Z1 or CYP4F12 or CYP4X1 or CYP4F8 or CYP2B6 or CYP2F1 or CYP2A13 or CYP2A7 or CYP2A6.
- 5(S)-HPETE + 2 GSH -> 5(S)-HETE + GSSG + H2O in the mitochondria. Glutathione Peroxidase, encoded by GPX7 or PRDX6 or GPX8 or GPX4 or GPX2 or GPX6 or GPX3 or GPX5 or GPX1.
- arachidonate + O2 -> 15(S)-HPETE in the cytosol. HMR_0983, encoded by ALOX15 or ALOX15B.
- 15(S)-HPETE -> 15H-11,12-EETA in the cytosol. HMR_0991, encoded by CYP3A4 or CYP3A43 or CYP2D6 or CYP3A5 or CYP2C18 or CYP2E1 or CYP2J2 or CYP19A1 or CYP1B1 or CYP2C9 or CYP2C8 or CYP1A1 or CYP1A2 or CYP4B1 or CYP2U1 or CYP3A4 or CYP3A7 or CYP2C19 or CYP2S1 or CYP4F11 or CYP4Z1 or CYP4F12 or CYP4X1 or CYP4F8 or CYP2B6 or CYP2F1 or CYP2A13 or CYP2A7 or CYP2A6.
- 15H-11,12-EETA -> 15(S)-HPETE in the cytosol. (reversible), encoded by CYP3A4 or CYP3A43 or CYP2D6 or CYP3A5 or CYP2C18 or CYP2E1 or CYP2J2 or CYP19A1 or CYP1B1 or CYP2C9 or CYP2C8 or CYP1A1 or CYP1A2 or CYP4B1 or CYP2U1 or CYP3A4 or CYP3A7 or CYP2C19 or CYP2S1 or CYP4F11 or CYP4Z1 or CYP4F12 or CYP4X1 or CYP4F8 or CYP2B6 or CYP2F1 or CYP2A13 or CYP2A7 or CYP2A6.
- 15(S)-HPETE + 2 GSH -> 15(S)-HETE + GSSG + H2O in the cytosol. (reversible), encoded by GPX7 or PRDX6 or GPX8 or GPX4 or GPX2 or GPX6 or GPX3 or GPX5 or GPX1.
- 15(S)-HETE + GSSG + H2O -> 15(S)-HPETE + 2 GSH in the cytosol. HMR_0988, encoded by GPX7 or PRDX6 or GPX8 or GPX4 or GPX2 or GPX6 or GPX3 or GPX5 or GPX1.
- 15(S)-HPETE -> 11h-14,15-EETA in the cytosol. (reversible), encoded by CYP3A4 or CYP3A43 or CYP2D6 or CYP3A5 or CYP2C18 or CYP2E1 or CYP2J2 or CYP19A1 or CYP1B1 or CYP2C9 or CYP2C8 or CYP1A1 or CYP1A2 or CYP4B1 or CYP2U1 or CYP3A4 or CYP3A7 or CYP2C19 or CYP2S1 or CYP4F11 or CYP4Z1 or CYP4F12 or CYP4X1 or CYP4F8 or CYP2B6 or CYP2F1 or CYP2A13 or CYP2A7 or CYP2A6.
- 11h-14,15-EETA -> 15(S)-HPETE in the cytosol. HMR_0993, encoded by CYP3A4 or CYP3A43 or CYP2D6 or CYP3A5 or CYP2C18 or CYP2E1 or CYP2J2 or CYP19A1 or CYP1B1 or CYP2C9 or CYP2C8 or CYP1A1 or CYP1A2 or CYP4B1 or CYP2U1 or CYP3A4 or CYP3A7 or CYP2C19 or CYP2S1 or CYP4F11 or CYP4Z1 or CYP4F12 or CYP4X1 or CYP4F8 or CYP2B6 or CYP2F1 or CYP2A13 or CYP2A7 or CYP2A6.
- 11h-14,15-EETA + H2O -> 11,14,15-THETA in the cytosol. (reversible), encoded by CYP3A4 or CYP3A43 or CYP2D6 or CYP3A5 or CYP2C18 or CYP2E1 or CYP2J2 or CYP19A1 or CYP1B1 or CYP2C9 or CYP2C8 or CYP1A1 or CYP1A2 or CYP4B1 or CYP2U1 or CYP3A4 or CYP3A7 or CYP2C19 or CYP2S1 or CYP4F11 or CYP4Z1 or CYP4F12 or CYP4X1 or CYP4F8 or CYP2B6 or CYP2F1 or CYP2A13 or CYP2A7 or CYP2A6.
- 11,14,15-THETA -> 11h-14,15-EETA + H2O in the cytosol. HMR_0994, encoded by CYP3A4 or CYP3A43 or CYP2D6 or CYP3A5 or CYP2C18 or CYP2E1 or CYP2J2 or CYP19A1 or CYP1B1 or CYP2C9 or CYP2C8 or CYP1A1 or CYP1A2 or CYP4B1 or CYP2U1 or CYP3A4 or CYP3A7 or CYP2C19 or CYP2S1 or CYP4F11 or CYP4Z1 or CYP4F12 or CYP4X1 or CYP4F8 or CYP2B6 or CYP2F1 or CYP2A13 or CYP2A7 or CYP2A6.
- 5(S)-HPETE + 2 GSH -> 5(S)-HETE + GSSG + H2O in the cytosol. Glutathione Peroxidase, encoded by GPX7 or PRDX6 or GPX8 or GPX4 or GPX2 or GPX6 or GPX3 or GPX5 or GPX1.
- 5(S)-HETE + H+ + NADPH + O2 -> 20-hydroxy-5S-HETE + H2O + NADP+ in the cytosol. HMR_0969, encoded by CYP4F11 or CYP4F22 or CYP4F2 or CYP4F8 or CYP4F3.
- 5(S)-HETE + NADP+ -> 5-oxo-ETE + H+ + NADPH in the cytosol. HMR_0973, encoded by DHRS4 or CBR1 or CBR3.
- 5-oxo-ETE + H+ + NADPH -> 5(S)-HETE + NADP+ in the cytosol. (reversible), encoded by DHRS4 or CBR1 or CBR3.
- GSH + hepoxilin A3 -> hepoxilin A3-c in the cytosol. HMR_1050, encoded by MGST1 or GSTO2 or GSTP1 or MGST2 or GSTT2 or GSTZ1 or GSTT2B or GSTM1 or GSTM5 or GSTM3 or MGST3 or PTGES or GSTO1 or HPGDS or GSTM4 or GSTA4 or GSTA3 or GSTA5 or ENSG00000184674 or GSTK1 or GSTM2 or GSTA1 or GSTA2.
- hepoxilin A3-c -> GSH + hepoxilin A3 in the cytosol. (reversible), encoded by MGST1 or GSTO2 or GSTP1 or MGST2 or GSTT2 or GSTZ1 or GSTT2B or GSTM1 or GSTM5 or GSTM3 or MGST3 or PTGES or GSTO1 or HPGDS or GSTM4 or GSTA4 or GSTA3 or GSTA5 or ENSG00000184674 or GSTK1 or GSTM2 or GSTA1 or GSTA2.
- H2O + hepoxilin A3 -> trioxilin A3 in the cytosol. HMR_1055, encoded by EPHX2 or EPHX1.
- trioxilin A3 -> H2O + hepoxilin A3 in the cytosol. (reversible), encoded by EPHX2 or EPHX1.
- H+ + hepoxilin A3 + NADPH + O2 -> 20-OH-hepoxilin A3 + H2O + NADP+ in the cytosol. HMR_1059, encoded by CYP4F11 or CYP4F22 or CYP4F2 or CYP4F8 or CYP4F3.
- hepoxilin A3 -> 12(S)-HPETE in the cytosol. (reversible), encoded by GPX7 or PRDX6 or GPX8 or GPX4 or GPX2 or GPX6 or GPX3 or GPX5 or GPX1.
- 12(S)-HPETE -> hepoxilin B3 in the cytosol. HMR_1041, no gene assigned.
- H2O + hepoxilin B3 -> trioxilin B3 in the cytosol. HMR_1042, no gene assigned.
- trioxilin B3 -> H2O + hepoxilin B3 in the cytosol. (reversible), no gene assigned.
- hepoxilin B3 -> 12(S)-HPETE in the cytosol. (reversible), no gene assigned.
- 12(S)-HPETE -> hepoxilin A3 in the cytosol. HMR_1043, encoded by GPX7 or PRDX6 or GPX8 or GPX4 or GPX2 or GPX6 or GPX3 or GPX5 or GPX1.
- 15(S)-HETE + NADP+ -> 15-oxoETE + H+ + NADPH in the cytosol. HMR_0989, no gene assigned.
- 15(S)-HETE + NAD+ -> 15-oxoETE + H+ + NADH in the cytosol. HMR_0990, no gene assigned.
- 15H-11,12-EETA + H2O -> 11,12,15-THETA in the cytosol. (reversible), encoded by CYP3A4 or CYP3A43 or CYP2D6 or CYP3A5 or CYP2C18 or CYP2E1 or CYP2J2 or CYP19A1 or CYP1B1 or CYP2C9 or CYP2C8 or CYP1A1 or CYP1A2 or CYP4B1 or CYP2U1 or CYP3A4 or CYP3A7 or CYP2C19 or CYP2S1 or CYP4F11 or CYP4Z1 or CYP4F12 or CYP4X1 or CYP4F8 or CYP2B6 or CYP2F1 or CYP2A13 or CYP2A7 or CYP2A6.
- 11,12,15-THETA -> 15H-11,12-EETA + H2O in the cytosol. HMR_0992, encoded by CYP3A4 or CYP3A43 or CYP2D6 or CYP3A5 or CYP2C18 or CYP2E1 or CYP2J2 or CYP19A1 or CYP1B1 or CYP2C9 or CYP2C8 or CYP1A1 or CYP1A2 or CYP4B1 or CYP2U1 or CYP3A4 or CYP3A7 or CYP2C19 or CYP2S1 or CYP4F11 or CYP4Z1 or CYP4F12 or CYP4X1 or CYP4F8 or CYP2B6 or CYP2F1 or CYP2A13 or CYP2A7 or CYP2A6.
- arachidonate + O2 -> 15(S)-HPETE in the nucleus. Arachidonate 15-Lipoxygenase, encoded by ALOX15 or ALOX15B.
- arachidonate + O2 -> 15(S)-HPETE in the endoplasmic reticulum. Arachidonate 15-Lipoxygenase, encoded by ALOX15 or ALOX15B.
- arachidonate + H+ + NADPH + O2 -> 15(R)-HETE + H2O + NADP+ in the cytosol. HMR_0995, encoded by PTGS2 or PTGS1.
- arachidonate + H+ + NADPH + O2 -> 15(R)-HETE + H2O + NADP+ in the endoplasmic reticulum. HMR_0997, encoded by PTGS2 or PTGS1.
- 12(S)-HETE + H+ + NADPH + O2 -> 12,20-diHETE + H2O + NADP+ in the endoplasmic reticulum. HMR_1072, encoded by CYP4F11 or CYP4F22 or CYP4F2 or CYP4F8 or CYP4F3.
- arachidonyl-CoA + H2O -> arachidonate + CoA in the peroxisome. HMR_3015, encoded by ACOT7 or ACOT2 or PPT1 or BAAT or ACOT4 or ACOT1 or ACOT6 or AC098591.1 or PPT2.
- arachidonate + O2 -> 15(S)-HPETE in the peroxisome. Arachidonate 15-Lipoxygenase, encoded by ALOX15 or ALOX15B.
- arachidonate + H+ + NADPH + O2 -> 15(R)-HETE + H2O + NADP+ in the peroxisome. HMR_0996, encoded by PTGS2 or PTGS1.
- 5-oxo-12-HETE -> 5-oxo-6-trans-LTB4 in the cytosol. HMR 0979, no gene assigned.
- 5-oxo-6-trans-LTB4 -> 5-oxo-12-HETE in the cytosol. (reversible), no gene assigned.
- 5-oxo-12-HETE + H+ + NADPH -> 5,12-DiHETE + NADP+ in the cytosol. (reversible), encoded by DHRS4 or CBR1 or CBR3.
- 5,12-DiHETE + NADP+ -> 5-oxo-12-HETE + H+ + NADPH in the cytosol. Carbonyl Reductase (NADPH), encoded by DHRS4 or CBR1 or CBR3.
- 5,12-DiHETE + H+ + NADPH + O2 -> 5,12,20-TriHETE + H2O + NADP+ in the cytosol. Leukotriene-B4 20-Monooxygenase, encoded by CYP4F11 or CYP4F22 or CYP4F2 or CYP4F8 or CYP4F3.
- (5S,6S)-epoxy-(15R)-hydroxy-ETE + H2O -> 15-epi-lipoxin A4 in the cytosol. HMR_1002, encoded by EPHX2 or EPHX1.
- 15-epi-lipoxin A4 -> (5S,6S)-epoxy-(15R)-hydroxy-ETE + H2O in the cytosol. (reversible), encoded by EPHX2 or EPHX1.
- (5S,6S)-epoxy-(15R)-hydroxy-ETE + H2O -> 15-epi-lipoxin B4 in the cytosol. HMR_1006, encoded by EPHX2 or EPHX1.
- 15-epi-lipoxin B4 -> (5S,6S)-epoxy-(15R)-hydroxy-ETE + H2O in the cytosol. (reversible), encoded by EPHX2 or EPHX1.
- (5S,6S)-epoxy-(15R)-hydroxy-ETE + H2O -> 15-epi-lipoxin A4 in the peroxisome. HMR_1003, encoded by EPHX2 or EPHX1.
- 15-epi-lipoxin A4 -> (5S,6S)-epoxy-(15R)-hydroxy-ETE + H2O in the peroxisome. (reversible), encoded by EPHX2 or EPHX1.
- (5S,6S)-epoxy-(15R)-hydroxy-ETE + H2O -> 15-epi-lipoxin B4 in the peroxisome. HMR_1007, encoded by EPHX2 or EPHX1.
- 15-epi-lipoxin B4 -> (5S,6S)-epoxy-(15R)-hydroxy-ETE + H2O in the peroxisome. (reversible), encoded by EPHX2 or EPHX1.
- (5S,6S)-epoxy-(15R)-hydroxy-ETE + H2O -> 15-epi-lipoxin A4 in the endoplasmic reticulum. HMR_1004, encoded by EPHX2 or EPHX1.
- 15-epi-lipoxin A4 -> (5S,6S)-epoxy-(15R)-hydroxy-ETE + H2O in the endoplasmic reticulum. (reversible), encoded by EPHX2 or EPHX1.
- (5S,6S)-epoxy-(15R)-hydroxy-ETE + H2O -> 15-epi-lipoxin B4 in the endoplasmic reticulum. HMR_1008, encoded by EPHX2 or EPHX1.
- 15-epi-lipoxin B4 -> (5S,6S)-epoxy-(15R)-hydroxy-ETE + H2O in the endoplasmic reticulum. (reversible), encoded by EPHX2 or EPHX1.
- 5,6-epoxytetraene + H2O -> lipoxin B4 in the cytosol. HMR_1020, encoded by EPHX2 or EPHX1.
- lipoxin B4 -> 5,6-epoxytetraene + H2O in the cytosol. (reversible), encoded by EPHX2 or EPHX1.
- 5,6-epoxytetraene + H2O -> lipoxin A4 in the cytosol. HMR_1025, encoded by EPHX2 or EPHX1.
- lipoxin A4 -> 5,6-epoxytetraene + H2O in the cytosol. (reversible), encoded by EPHX2 or EPHX1.
- 5,6-epoxytetraene + H2O -> lipoxin B4 in the nucleus. HMR_1021, encoded by EPHX2 or EPHX1.
- lipoxin B4 -> 5,6-epoxytetraene + H2O in the nucleus. (reversible), encoded by EPHX2 or EPHX1.
- 5,6-epoxytetraene + H2O -> lipoxin A4 in the nucleus. HMR_1026, encoded by EPHX2 or EPHX1.
- lipoxin A4 -> 5,6-epoxytetraene + H2O in the nucleus. (reversible), encoded by EPHX2 or EPHX1.
- 5,6-epoxytetraene + H2O -> lipoxin B4 in the endoplasmic reticulum. HMR_1022, encoded by EPHX2 or EPHX1.
- lipoxin B4 -> 5,6-epoxytetraene + H2O in the endoplasmic reticulum. (reversible), encoded by EPHX2 or EPHX1.
- 5,6-epoxytetraene + H2O -> lipoxin A4 in the endoplasmic reticulum. HMR_1027, encoded by EPHX2 or EPHX1.
- lipoxin A4 -> 5,6-epoxytetraene + H2O in the endoplasmic reticulum. (reversible), encoded by EPHX2 or EPHX1.
- 5,6-epoxytetraene + H2O -> lipoxin B4 in the peroxisome. HMR_1023, encoded by EPHX2 or EPHX1.
- lipoxin B4 -> 5,6-epoxytetraene + H2O in the peroxisome. (reversible), encoded by EPHX2 or EPHX1.
- 5,6-epoxytetraene + H2O -> lipoxin A4 in the peroxisome. HMR_1028, encoded by EPHX2 or EPHX1.
- lipoxin A4 -> 5,6-epoxytetraene + H2O in the peroxisome. (reversible), encoded by EPHX2 or EPHX1.
- 12(S)-HETE + NADP+ -> 12-oxoETE + H+ + NADPH in the cytosol. HMR_1040, no gene assigned.
- 12(S)-HPETE -> hepoxilin A3 in the extracellular. HMR_1045, encoded by GPX7 or PRDX6 or GPX8 or GPX4 or GPX2 or GPX6 or GPX3 or GPX5 or GPX1.
- hepoxilin A3 -> 12(S)-HPETE in the extracellular. (reversible), encoded by GPX7 or PRDX6 or GPX8 or GPX4 or GPX2 or GPX6 or GPX3 or GPX5 or GPX1.
- 12(S)-HPETE -> hepoxilin A3 in the peroxisome. HMR_1048, encoded by GPX7 or PRDX6 or GPX8 or GPX4 or GPX2 or GPX6 or GPX3 or GPX5 or GPX1.
- GSH + hepoxilin A3 -> hepoxilin A3-c in the peroxisome. HMR_1054, encoded by MGST1 or GSTO2 or GSTP1 or MGST2 or GSTT2 or GSTZ1 or GSTT2B or GSTM1 or GSTM5 or GSTM3 or MGST3 or PTGES or GSTO1 or HPGDS or GSTM4 or GSTA4 or GSTA3 or GSTA5 or ENSG00000184674 or GSTK1 or GSTM2 or GSTA1 or GSTA2.
- hepoxilin A3-c -> GSH + hepoxilin A3 in the peroxisome. (reversible), encoded by MGST1 or GSTO2 or GSTP1 or MGST2 or GSTT2 or GSTZ1 or GSTT2B or GSTM1 or GSTM5 or GSTM3 or MGST3 or PTGES or GSTO1 or HPGDS or GSTM4 or GSTA4 or GSTA3 or GSTA5 or ENSG00000184674 or GSTK1 or GSTM2 or GSTA1 or GSTA2.
- H2O + hepoxilin A3 -> trioxilin A3 in the peroxisome. HMR_1058, encoded by EPHX2 or EPHX1.
- trioxilin A3 -> H2O + hepoxilin A3 in the peroxisome. (reversible), encoded by EPHX2 or EPHX1.
- hepoxilin A3 -> 12(S)-HPETE in the peroxisome. (reversible), encoded by GPX7 or PRDX6 or GPX8 or GPX4 or GPX2 or GPX6 or GPX3 or GPX5 or GPX1.
- 12(S)-HPETE -> hepoxilin A3 in the endoplasmic reticulum. HMR_1049, encoded by GPX7 or PRDX6 or GPX8 or GPX4 or GPX2 or GPX6 or GPX3 or GPX5 or GPX1.
- GSH + hepoxilin A3 -> hepoxilin A3-c in the endoplasmic reticulum. HMR_1053, encoded by MGST1 or GSTO2 or GSTP1 or MGST2 or GSTT2 or GSTZ1 or GSTT2B or GSTM1 or GSTM5 or GSTM3 or MGST3 or PTGES or GSTO1 or HPGDS or GSTM4 or GSTA4 or GSTA3 or GSTA5 or ENSG00000184674 or GSTK1 or GSTM2 or GSTA1 or GSTA2.
- hepoxilin A3-c -> GSH + hepoxilin A3 in the endoplasmic reticulum. (reversible), encoded by MGST1 or GSTO2 or GSTP1 or MGST2 or GSTT2 or GSTZ1 or GSTT2B or GSTM1 or GSTM5 or GSTM3 or MGST3 or PTGES or GSTO1 or HPGDS or GSTM4 or GSTA4 or GSTA3 or GSTA5 or ENSG00000184674 or GSTK1 or GSTM2 or GSTA1 or GSTA2.
- H2O + hepoxilin A3 -> trioxilin A3 in the endoplasmic reticulum. HMR_1057, encoded by EPHX2 or EPHX1.
- trioxilin A3 -> H2O + hepoxilin A3 in the endoplasmic reticulum. (reversible), encoded by EPHX2 or EPHX1.
- H+ + hepoxilin A3 + NADPH + O2 -> 20-OH-hepoxilin A3 + H2O + NADP+ in the endoplasmic reticulum. HMR_1061, encoded by CYP4F11 or CYP4F22 or CYP4F2 or CYP4F8 or CYP4F3.
- hepoxilin A3 -> 12(S)-HPETE in the endoplasmic reticulum. (reversible), encoded by GPX7 or PRDX6 or GPX8 or GPX4 or GPX2 or GPX6 or GPX3 or GPX5 or GPX1.
- 12(S)-HETE + H+ + NADPH + O2 -> 12,20-diHETE + H2O + NADP+ in the cytosol. HMR_1071, encoded by CYP4F11 or CYP4F22 or CYP4F2 or CYP4F8 or CYP4F3.
- 12(S)-HETE + H+ + NADH -> 12-hetre + NAD+ in the cytosol. HMR_1074, encoded by PTGR1 or HSD17B12 or TECRL.
- 12-hetre + NAD+ -> 12(S)-HETE + H+ + NADH in the cytosol. (reversible), encoded by PTGR1 or HSD17B12 or TECRL.

Genes: CYP3A4, CYP3A43, CYP2D6, CYP3A5, CYP2C18, CYP2E1, CYP2J2, CYP19A1, CYP1B1, CYP2C9, CYP2C8, CYP1A1, CYP1A2, CYP4B1, CYP2U1, CYP3A7, CYP2C19, CYP2S1, CYP4F11, CYP4Z1, CYP4F12, CYP4X1, CYP4F8, CYP2B6, CYP2F1, CYP2A13, CYP2A7, CYP2A6, CYP4A22, CYP4A11, EPHX2, EPHX1, GPX7, PRDX6, GPX8, GPX4, GPX2, GPX6, GPX3, GPX5, GPX1, CYP4F22, CYP4F2, CYP4F3, DHRS4, CBR1, CBR3, ALOX15, ALOX15B, PTGS2, PTGS1, MGST1, GSTO2, GSTP1, MGST2, GSTT2, GSTZ1, GSTT2B, GSTM1, GSTM5, GSTM3, MGST3, PTGES, GSTO1, HPGDS, GSTM4, GSTA4, GSTA3, GSTA5, ENSG00000184674, GSTK1, GSTM2, GSTA1, GSTA2, ACAA1, HSD17B10, HADHA, ACOX3, ACOT7, ACOT8, ACOT2, ECHS1, SLC27A1, HSD17B4, BAAT, HADHB, HADH, SLC27A2, SLC27A3, AASDH, ACOX1, ACSF2, SLC27A4, ACAA2, ACSF3, ACOT4, ACOT1, AMACR, AC098591.1, PTGR1, HSD17B12, TECRL, PPT1, ACOT6, PPT2